One subsystem of PlantCoreMetabolism v1.3.0 (cropsinsilico/ODE_FBA_Photosynthesis2021), a genome-scale metabolic model of an organism or community that the file does not name: 20 reactions and 1 gene.

reaction | equation | compartment | EC | gene rule | PMID
LEUCINE--TRNA-LIGASE-RXN:Leucine--tRNA ligase | 0.35 aATP + H+ + 0.65 ATP + LEU_tRNAs + L-Leucine → 0.65 PPi + Charged LEU tRNAs + 0.35 aPPI + AMP | cytoplasm | 6.1.1.4 | - | -
ASPARTATE--TRNA-LIGASE-RXN:Aspartate--tRNA ligase | L-ASPARTATE + H+ + 0.65 ATP + ASP_tRNAs + 0.35 aATP → 0.65 PPi + Charged ASP tRNAs + 0.35 aPPI + AMP | cytoplasm | 6.1.1.12 | - | -
GLUTAMINE--TRNA-LIGASE-RXN:Glutamine--tRNA ligase | 0.35 aATP + H+ + 0.65 ATP + GLN_tRNAs + L-Glutamine → 0.65 PPi + 0.35 aPPI + Charged GLN tRNAs + AMP | cytoplasm | 6.1.1.18 | - | -
GLURS-RXN:Glutamate--tRNA ligase | 0.35 aATP + H+ + GLT_tRNAs + L-Glutamate + 0.65 ATP → 0.65 PPi + 0.35 aPPI + Charged GLT tRNAs + AMP | cytoplasm | 6.1.1.17 | - | -
TRYTOPHAN--TRNA-LIGASE-RXN:Tryptophan--tRNA ligase | 0.35 aATP + L-Tryptophan + 0.65 ATP + Charged TRP tRNAs → 0.65 PPi + 0.35 aPPI + H+ + AMP + Charged TRP tRNAs | cytoplasm | 6.1.1.4 | - | -
SERINE--TRNA-LIGASE-RXN:Serine--tRNA ligase | SER_tRNAs + 0.35 aATP + 0.65 ATP + L-Serine + H+ → 0.65 PPi + 0.35 aPPI + AMP + Charged SER tRNAs | cytoplasm | 6.1.1.11 | - | -
HISTIDINE--TRNA-LIGASE-RXN:Histidine--tRNA ligase | 0.35 aATP + L-Histidine + H+ + 0.65 ATP + HIS_tRNAs → 0.65 PPi + 0.35 aPPI + Charged HIS tRNAs + AMP | cytoplasm | 6.1.1.21 | - | -
THREONINE--TRNA-LIGASE-RXN:Threonine--tRNA ligase | 0.35 aATP + H+ + 0.65 ATP + L-Threonine + THR_tRNAs → 0.65 PPi + 0.35 aPPI + Charged THR tRNAs + AMP | cytoplasm | 6.1.1.3 | - | -
CYSTEINE--TRNA-LIGASE-RXN:Cysteine--tRNA ligase | Charged CYS tRNAs + 0.35 aATP + L-Cysteine + 0.65 ATP → H+ + 0.35 aPPI + 0.65 PPi + Charged CYS tRNAs + AMP | cytoplasm | 6.1.1.4 | - | -
LYSINE--TRNA-LIGASE-RXN:Lysine--tRNA ligase | 0.35 aATP + LYS_tRNAs + 0.65 ATP + L-Lysine + H+ → 0.65 PPi + 0.35 aPPI + AMP + Charged LYS tRNAs | cytoplasm | 6.1.1.6 | - | -
ISOLEUCINE--TRNA-LIGASE-RXN:Isoleucine--tRNA ligase | H+ + 0.35 aATP + L-Isoleucine + 0.65 ATP + ILE_tRNAs → 0.65 PPi + 0.35 aPPI + AMP + Charged ILE tRNAs | cytoplasm | 6.1.1.5 | - | -
GLYCINE--TRNA-LIGASE-RXN:Glycine--tRNA ligase | 0.35 aATP + H+ + GLY_tRNAs + Glycine + 0.65 ATP → 0.65 PPi + Charged GLY tRNAs + 0.35 aPPI + AMP | cytoplasm | 6.1.1.14 | - | -
ALANINE--TRNA-LIGASE-RXN:Alanine--tRNA ligase | L-ALPHA-ALANINE + H+ + 0.65 ATP + ALA_tRNAs + 0.35 aATP → 0.65 PPi + 0.35 aPPI + Charged ALA tRNAs + AMP | cytoplasm | 6.1.1.7 | - | -
PHENYLALANINE--TRNA-LIGASE-RXN:Phenylalanine--tRNA ligase | PHE_tRNAs + 0.35 aATP + H+ + 0.65 ATP + L-Phenylalanine → 0.65 PPi + 0.35 aPPI + Charged PHE tRNAs + AMP | cytoplasm | 6.1.1.20 | - | -
TYROSINE--TRNA-LIGASE-RXN:Tyrosine--tRNA ligase | 0.35 aATP + H+ + L-Tyrosine + 0.65 ATP + TYR_tRNAs → 0.65 PPi + 0.35 aPPI + Charged TYR tRNAs + AMP | cytoplasm | 6.1.1.1 | - | -
VALINE--TRNA-LIGASE-RXN:Valine--tRNA ligase | 0.35 aATP + L-Valine + H+ + 0.65 ATP + VAL_tRNAs → 0.65 PPi + 0.35 aPPI + AMP + Charged VAL tRNAs | cytoplasm | 6.1.1.9 | Glyma.17G186900 | -
METHIONINE--TRNA-LIGASE-RXN:Methionine--tRNA ligase | MET_tRNAs + 0.35 aATP + L-Methionine + H+ + 0.65 ATP → 0.65 PPi + 0.35 aPPI + AMP + Charged MET tRNAs | cytoplasm | 6.1.1.10 | - | -
PROLINE--TRNA-LIGASE-RXN:Proline--tRNA ligase | 0.35 aATP + L-Proline + Charged PRO tRNAs + 0.65 ATP → 0.65 PPi + 0.35 aPPI + AMP + H+ + Charged PRO tRNAs | cytoplasm | 6.1.1.4 | - | -
ASPARAGINE--TRNA-LIGASE-RXN:Asparagine--tRNA ligase | 0.35 aATP + ASN_tRNAs + H+ + 0.65 ATP + L-Asparagine → 0.65 PPi + 0.35 aPPI + AMP + Charged ASN tRNAs | cytoplasm | 6.1.1.22 | - | -
ARGININE--TRNA-LIGASE-RXN:Arginine--tRNA ligase | 0.35 aATP + H+ + 0.65 ATP + ARG_tRNAs + L-Arginine → Charged ARG tRNAs + 0.65 PPi + 0.35 aPPI + AMP | cytoplasm | 6.1.1.19 | - | -

Subsystem: tRNAchargingpathway